Biosynthesis of cofactors - Arthrobacter sp. PAMC 25486
KEGG pathway arm01240
Organism: Arthrobacter sp. PAMC 25486 (Prokaryotes > Bacteria > Actinomycetota > Arthrobacter)
Derived from the reference map by orthology, which does not show that the pathway is active here.
Class: Pathway map

[Siroheme biosynthesis, glutamyl-tRNA => siroheme (module M00846, complete in this genome)]
1. L-Glutamyl-tRNA(Glu) => (S)-4-Amino-5-oxopentanoate. L-Glutamyl-tRNA(Glu) + NADPH + H+ <=> (S)-4-Amino-5-oxopentanoate + tRNA(Glu) + NADP+ (R04109, EC 1.2.1.70). Catalysed by glutamyl-tRNA reductase: ART_1810.
2. (S)-4-Amino-5-oxopentanoate => 5-Aminolevulinate. 5-Aminolevulinate <=> (S)-4-Amino-5-oxopentanoate (R02272, EC 5.4.3.8). Catalysed by glutamate-1-semialdehyde 2,1-aminomutase: ART_1802.
3. 5-Aminolevulinate => Porphobilinogen. 2 5-Aminolevulinate <=> Porphobilinogen + 2 H2O (R00036, EC 4.2.1.24). Catalysed by porphobilinogen synthase: ART_1803.
4. Porphobilinogen => Hydroxymethylbilane. 4 Porphobilinogen + H2O <=> Hydroxymethylbilane + 4 Ammonia (R00084, EC 2.5.1.61). Catalysed by hydroxymethylbilane synthase: ART_1805.
5. Hydroxymethylbilane => Uroporphyrinogen III. Hydroxymethylbilane <=> Uroporphyrinogen III + H2O (R03165, EC 4.2.1.75). Catalysed by uroporphyrinogen-III synthase: ART_1804, ART_4058.
6. Uroporphyrinogen III => Precorrin 2. 2 S-Adenosyl-L-methionine + Uroporphyrinogen III <=> 2 S-Adenosyl-L-homocysteine + Precorrin 2 (R03194, EC 2.1.1.107). Catalysed by uroporphyrin-III C-methyltransferase / precorrin-2 dehydrogenase / sirohydrochlorin ferrochelatase: ART_2264.
7. Precorrin 2 => Sirohydrochlorin. Precorrin 2 + NAD+ <=> Sirohydrochlorin + NADH + H+ (R03947, EC 1.3.1.76). Catalysed by uroporphyrin-III C-methyltransferase / precorrin-2 dehydrogenase / sirohydrochlorin ferrochelatase: ART_2264.
8. Sirohydrochlorin => Siroheme. Siroheme + 2 H+ <=> Fe2+ + Sirohydrochlorin (R02864, EC 4.99.1.4). Catalysed by uroporphyrin-III C-methyltransferase / precorrin-2 dehydrogenase / sirohydrochlorin ferrochelatase: ART_2264.

[Pyrimidine ribonucleotide biosynthesis, UMP => UDP/UTP,CDP/CTP (module M00052, complete in this genome)]
1. UMP <=> UDP. ATP + UMP <=> ADP + UDP (R00158, EC 2.7.4.22). Catalysed by uridylate kinase: ART_4210.
2. UDP <=> UTP. ATP + UDP <=> ADP + UTP (R00156, EC 2.7.4.6). Catalysed by nucleoside-diphosphate kinase: ART_1049.
3. UTP => CTP. ATP + UTP + Ammonia <=> ADP + Orthophosphate + CTP (R00571, EC 6.3.4.2). Catalysed by CTP synthase: ART_0012. Alternatively: ATP + UTP + L-Glutamine + H2O <=> ADP + Orthophosphate + CTP + L-Glutamate (R00573, EC 6.3.4.2). Catalysed by CTP synthase: ART_0012.
4. CTP <=> CDP. ATP + CDP <=> ADP + CTP (R00570, EC 2.7.4.6). Catalysed by nucleoside-diphosphate kinase: ART_1049.

[NAD biosynthesis, aspartate => quinolinate => NAD (module M00115, complete in this genome)]
1. L-Aspartate => Iminoaspartate. L-Aspartate + Oxygen <=> Iminoaspartate + Hydrogen peroxide (R00481, EC 1.4.3.16). Catalysed by L-aspartate oxidase: ART_1397.
2. Iminoaspartate => Quinolinate. Quinolinate + 2 H2O + Orthophosphate <=> Iminoaspartate + Glycerone phosphate (R04292, EC 2.5.1.72). Catalysed by quinolinate synthase: ART_1398.
3. Quinolinate => Nicotinate D-ribonucleotide. Nicotinate D-ribonucleotide + Diphosphate + CO2 <=> Quinolinate + 5-Phospho-alpha-D-ribose 1-diphosphate (R03348, EC 2.4.2.19). Catalysed by nicotinate-nucleotide pyrophosphorylase (carboxylating): ART_1396.
4. Nicotinate D-ribonucleotide => Deamino-NAD+. ATP + Nicotinate D-ribonucleotide <=> Diphosphate + Deamino-NAD+ (R03005, EC 2.7.7.18). Catalysed by nicotinate-nucleotide adenylyltransferase: ART_1034.
5. Deamino-NAD+ => NAD+. ATP + Deamino-NAD+ + Ammonia <=> AMP + Diphosphate + NAD+ (R00189, EC 6.3.1.5). Catalysed by NAD+ synthase: ART_2468.

[Pantothenate biosynthesis, valine/L-aspartate => pantothenate (module M00119, complete in this genome)]
1. L-Valine <=> 3-Methyl-2-oxobutanoic acid. L-Valine + 2-Oxoglutarate <=> 3-Methyl-2-oxobutanoic acid + L-Glutamate (R01214, EC 2.6.1.42). Catalysed by branched-chain amino acid aminotransferase: ART_1330.
2. 3-Methyl-2-oxobutanoic acid => 2-Dehydropantoate. 5,10-Methylenetetrahydrofolate + 3-Methyl-2-oxobutanoic acid + H2O <=> Tetrahydrofolate + 2-Dehydropantoate (R01226, EC 2.1.2.11). Catalysed by 3-methyl-2-oxobutanoate hydroxymethyltransferase: ART_0137.
3. 2-Dehydropantoate => (R)-Pantoate. (R)-Pantoate + NADP+ <=> 2-Dehydropantoate + NADPH + H+ (R02472, EC 1.1.1.169). Catalysed by 2-dehydropantoate 2-reductase: ART_3196.
4. New starting compound: L-Aspartate => beta-Alanine. L-Aspartate <=> beta-Alanine + CO2 (R00489, EC 4.1.1.11). Catalysed by aspartate 1-decarboxylase: ART_2940.
5. (R)-Pantoate + beta-Alanine => Pantothenate. ATP + (R)-Pantoate + beta-Alanine <=> AMP + Diphosphate + Pantothenate (R02473, EC 6.3.2.1). Catalysed by pantoate--beta-alanine ligase: ART_2567.

[Coenzyme A biosynthesis, pantothenate => CoA (module M00120, complete in this genome)]
1. Pantothenate => D-4'-Phosphopantothenate. ATP + Pantothenate <=> ADP + D-4'-Phosphopantothenate (R03018, EC 2.7.1.33). Catalysed by type I pantothenate kinase: ART_2082.
2. D-4'-Phosphopantothenate => (R)-4'-Phosphopantothenoyl-L-cysteine. CTP + D-4'-Phosphopantothenate + L-Cysteine <=> CMP + Diphosphate + (R)-4'-Phosphopantothenoyl-L-cysteine (R04231, EC 6.3.2.5). Catalysed by phosphopantothenoylcysteine decarboxylase / phosphopantothenate---cysteine ligase: ART_0947.
3. (R)-4'-Phosphopantothenoyl-L-cysteine => Pantetheine 4'-phosphate. (R)-4'-Phosphopantothenoyl-L-cysteine <=> Pantetheine 4'-phosphate + CO2 (R03269, EC 4.1.1.36). Catalysed by phosphopantothenoylcysteine decarboxylase / phosphopantothenate---cysteine ligase: ART_0947.
4. Pantetheine 4'-phosphate => Dephospho-CoA. ATP + Pantetheine 4'-phosphate <=> Diphosphate + Dephospho-CoA (R03035, EC 2.7.7.3). Catalysed by pantetheine-phosphate adenylyltransferase: ART_1201.
5. Dephospho-CoA => CoA. ATP + Dephospho-CoA <=> ADP + CoA (R00130, EC 2.7.1.24). Catalysed by dephospho-CoA kinase: ART_0764.

[Biotin biosynthesis, pimeloyl-ACP/CoA => biotin (module M00123, complete in this genome)]
1. Pimeloyl-[acyl-carrier protein] => 8-Amino-7-oxononanoate. Pimeloyl-[acyl-carrier protein] + L-Alanine <=> 8-Amino-7-oxononanoate + Acyl-carrier protein + CO2 (R10124, EC 2.3.1.47). Catalysed by 8-amino-7-oxononanoate synthase: ART_0529.
2. New starting compound: Pimeloyl-CoA => 8-Amino-7-oxononanoate. Pimeloyl-CoA + L-Alanine <=> 8-Amino-7-oxononanoate + CoA + CO2 (R03210, EC 2.3.1.47). Catalysed by 8-amino-7-oxononanoate synthase: ART_0529.
3. 8-Amino-7-oxononanoate => 7,8-Diaminononanoate. S-Adenosyl-L-methionine + 8-Amino-7-oxononanoate <=> S-Adenosyl-4-methylthio-2-oxobutanoate + 7,8-Diaminononanoate (R03231, EC 2.6.1.62). Catalysed by adenosylmethionine---8-amino-7-oxononanoate aminotransferase: ART_0530.
4. 7,8-Diaminononanoate => Dethiobiotin. ATP + 7,8-Diaminononanoate + CO2 <=> ADP + Orthophosphate + Dethiobiotin (R03182, EC 6.3.3.3). Catalysed by dethiobiotin synthetase: ART_0527.
5. Dethiobiotin => Biotin. Dethiobiotin + Sulfur donor + 2 S-Adenosyl-L-methionine + 2 e- + 2 H+ <=> Biotin + 2 L-Methionine + 2 5'-Deoxyadenosine (R01078, EC 2.8.1.6). Catalysed by biotin synthase: ART_0531.

[Adenine ribonucleotide biosynthesis, IMP => ADP,ATP (module M00049, complete in this genome)]
1. IMP => N6-(1,2-Dicarboxyethyl)-AMP. GTP + IMP + L-Aspartate <=> GDP + Orthophosphate + N6-(1,2-Dicarboxyethyl)-AMP (R01135, EC 6.3.4.4). Catalysed by adenylosuccinate synthase: ART_2435.
2. N6-(1,2-Dicarboxyethyl)-AMP => AMP. N6-(1,2-Dicarboxyethyl)-AMP <=> Fumarate + AMP (R01083, EC 4.3.2.2). Catalysed by adenylosuccinate lyase: ART_2852.
3. AMP => ADP. ATP + AMP <=> 2 ADP (R00127, EC 2.7.4.3). Catalysed by adenylate kinase: ART_2103.
4. ADP => ATP. ATP + NDP <=> ADP + Nucleoside triphosphate (R00331, EC 2.7.4.6). Catalysed by nucleoside-diphosphate kinase: ART_1049.

[Lipoic acid biosynthesis, plants and bacteria, octanoyl-ACP => dihydrolipoyl-E2/H (module M00881, complete in this genome)]
1. Octanoyl-[acp] => [Lipoyl-carrier protein E2]-N6-octanoyl-L-lysine. Octanoyl-[acp] + Lipoyl-carrier protein E2 <=> [Lipoyl-carrier protein E2]-N6-octanoyl-L-lysine + Acyl-carrier protein (R12427, EC 2.3.1.181). Catalysed by lipoyl(octanoyl) transferase: ART_0209.
2. [Lipoyl-carrier protein E2]-N6-octanoyl-L-lysine => Enzyme N6-(dihydrolipoyl)lysine. [Lipoyl-carrier protein E2]-N6-octanoyl-L-lysine + [Fe-S] cluster scaffold protein carrying a [4Fe-4S]2+ cluster + 2 S-Adenosyl-L-methionine + 2 Reduced [2Fe-2S] ferredoxin + 8 H+ <=> Enzyme N6-(dihydrolipoyl)lysine + [Fe-S] cluster scaffold protein + 2 Hydrogen sulfide + 4 Fe2+ + 2 L-Methionine + 2 5'-Deoxyadenosine + 2 Oxidized [2Fe-2S] ferredoxin (R12423, EC 2.8.1.8). Catalysed by lipoyl synthase: ART_0208, ART_1853.
3. From the substrate of step 1: Octanoyl-[acp] => [Glycine cleavage system H]-N6-octanoyl-L-lysine. Octanoyl-[acp] + Glycine cleavage system H <=> [Glycine cleavage system H]-N6-octanoyl-L-lysine + Acyl-carrier protein (R12428, EC 2.3.1.181). Catalysed by lipoyl(octanoyl) transferase: ART_0209.
4. [Glycine cleavage system H]-N6-octanoyl-L-lysine => Dihydrolipoylprotein. [Glycine cleavage system H]-N6-octanoyl-L-lysine + [Fe-S] cluster scaffold protein carrying a [4Fe-4S]2+ cluster + 2 S-Adenosyl-L-methionine + 2 Reduced [2Fe-2S] ferredoxin + 8 H+ <=> Dihydrolipoylprotein + [Fe-S] cluster scaffold protein + 2 Hydrogen sulfide + 4 Fe2+ + 2 L-Methionine + 2 5'-Deoxyadenosine + 2 Oxidized [2Fe-2S] ferredoxin (R12424, EC 2.8.1.8). Catalysed by lipoyl synthase: ART_0208, ART_1853.

[Heme biosynthesis, plants and bacteria, glutamate => heme (module M00121, partly present)]
1. L-Glutamate => L-Glutamyl-tRNA(Glu). tRNA(Glu) + L-Glutamate + ATP <=> L-Glutamyl-tRNA(Glu) + Diphosphate + AMP (R05578, EC 6.1.1.17). Catalysed by glutamyl-tRNA synthetase: ART_1314.
2. L-Glutamyl-tRNA(Glu) => (S)-4-Amino-5-oxopentanoate. Reaction R04109 (ART_1810), as in step 1 of module M00846.
3. (S)-4-Amino-5-oxopentanoate => 5-Aminolevulinate. Reaction R02272 (ART_1802), as in step 2 of module M00846.
4. 5-Aminolevulinate => Porphobilinogen. Reaction R00036 (ART_1803), as in step 3 of module M00846.
5. Porphobilinogen => Hydroxymethylbilane. Reaction R00084 (ART_1805), as in step 4 of module M00846.
6. Hydroxymethylbilane => Uroporphyrinogen III. Reaction R03165 (ART_1804, ART_4058), as in step 5 of module M00846.
7. Uroporphyrinogen III => Coproporphyrinogen III. Uroporphyrinogen III <=> Coproporphyrinogen III + 4 CO2 (R03197, EC 4.1.1.37). Catalysed by uroporphyrinogen decarboxylase: ART_1809.
8. Coproporphyrinogen III => Protoporphyrinogen IX. Reaction R03220 or R06895. No gene is listed for this step.
9. Protoporphyrinogen IX => Protoporphyrin. Protoporphyrinogen IX + 3 Oxygen <=> Protoporphyrin + 3 Hydrogen peroxide (R03222, EC 1.3.3.4). Catalysed by protoporphyrinogen/coproporphyrinogen III oxidase: ART_1808.
10. Protoporphyrin => Heme. Protoporphyrin + Fe2+ <=> Heme + 2 H+ (R00310, EC 4.98.1.1). Catalysed by protoporphyrin/coproporphyrin ferrochelatase: ART_1806.

[Riboflavin biosynthesis, plants and bacteria, GTP => riboflavin/FMN/FAD (module M00125, partly present)]
1. GTP => 2,5-Diamino-6-(5-phospho-D-ribosylamino)pyrimidin-4(3H)-one. GTP + 4 H2O <=> Formate + 2,5-Diamino-6-(5-phospho-D-ribosylamino)pyrimidin-4(3H)-one + 2 Orthophosphate (R00425, EC 3.5.4.25). Catalysed by GTP cyclohydrolase II: ART_0286; 3,4-dihydroxy 2-butanone 4-phosphate synthase / GTP cyclohydrolase II: ART_0285.
2. 2,5-Diamino-6-(5-phospho-D-ribosylamino)pyrimidin-4(3H)-one => 5-Amino-6-(5'-phosphoribosylamino)uracil. 2,5-Diamino-6-(5-phospho-D-ribosylamino)pyrimidin-4(3H)-one + H2O <=> 5-Amino-6-(5'-phosphoribosylamino)uracil + Ammonia (R03459, EC 3.5.4.26). Catalysed by diaminohydroxyphosphoribosylaminopyrimidine deaminase / 5-amino-6-(5-phosphoribosylamino)uracil reductase: ART_0283.
3. 5-Amino-6-(5'-phosphoribosylamino)uracil => 5-Amino-6-(5'-phospho-D-ribitylamino)uracil. 5-Amino-6-(5'-phospho-D-ribitylamino)uracil + NADP+ <=> 5-Amino-6-(5'-phosphoribosylamino)uracil + NADPH + H+ (R03458, EC 1.1.1.193). Catalysed by diaminohydroxyphosphoribosylaminopyrimidine deaminase / 5-amino-6-(5-phosphoribosylamino)uracil reductase: ART_0283.
4. 5-Amino-6-(5'-phospho-D-ribitylamino)uracil => 5-Amino-6-(1-D-ribitylamino)uracil. Reaction R07280. No gene is listed for this step.
5. New starting compound: D-Ribulose 5-phosphate => L-3,4-Dihydroxybutan-2-one 4-phosphate. D-Ribulose 5-phosphate <=> L-3,4-Dihydroxybutan-2-one 4-phosphate + Formate (R07281, EC 4.1.99.12). Catalysed by 3,4-dihydroxy 2-butanone 4-phosphate synthase: ART_0285.
6. 5-Amino-6-(1-D-ribitylamino)uracil + L-3,4-Dihydroxybutan-2-one 4-phosphate => 6,7-Dimethyl-8-(D-ribityl)lumazine. 5-Amino-6-(1-D-ribitylamino)uracil + L-3,4-Dihydroxybutan-2-one 4-phosphate <=> 6,7-Dimethyl-8-(D-ribityl)lumazine + 2 H2O + Orthophosphate (R04457, EC 2.5.1.78). Catalysed by 6,7-dimethyl-8-ribityllumazine synthase: ART_0287.
7. 6,7-Dimethyl-8-(D-ribityl)lumazine => Riboflavin. 2 6,7-Dimethyl-8-(D-ribityl)lumazine <=> Riboflavin + 5-Amino-6-(1-D-ribitylamino)uracil (R00066, EC 2.5.1.9). Catalysed by riboflavin synthase: ART_0284.
8. Riboflavin => FMN. ATP + Riboflavin <=> ADP + FMN (R00549, EC 2.7.1.26). Catalysed by riboflavin kinase / FMN adenylyltransferase: ART_4268.
9. FMN => FAD. ATP + FMN <=> Diphosphate + FAD (R00161, EC 2.7.7.2). Catalysed by riboflavin kinase / FMN adenylyltransferase: ART_4268.

[Heme biosynthesis, bacteria, glutamyl-tRNA => coproporphyrin III => heme (module M00926, partly present)]
1. L-Glutamyl-tRNA(Glu) => (S)-4-Amino-5-oxopentanoate. Reaction R04109 (ART_1810), as in step 1 of module M00846.
2. (S)-4-Amino-5-oxopentanoate => 5-Aminolevulinate. Reaction R02272 (ART_1802), as in step 2 of module M00846.
3. 5-Aminolevulinate => Porphobilinogen. Reaction R00036 (ART_1803), as in step 3 of module M00846.
4. Porphobilinogen => Hydroxymethylbilane. Reaction R00084 (ART_1805), as in step 4 of module M00846.
5. Hydroxymethylbilane => Uroporphyrinogen III. Reaction R03165 (ART_1804, ART_4058), as in step 5 of module M00846.
6. Uroporphyrinogen III => Coproporphyrinogen III. Reaction R03197 (ART_1809), as in step 7 of module M00121.
7. Coproporphyrinogen III => Coproporphyrin III. Coproporphyrinogen III + 3 Oxygen <=> Coproporphyrin III + 3 Hydrogen peroxide (R04178, EC 1.3.3.15). Catalysed by protoporphyrinogen/coproporphyrinogen III oxidase: ART_1808.
8. Coproporphyrin III => Fe-coproporphyrin III. Fe-coproporphyrin III + 2 H+ <=> Coproporphyrin III + Fe2+ (R11329, EC 4.99.1.9). Catalysed by protoporphyrin/coproporphyrin ferrochelatase: ART_1806.
9. Fe-coproporphyrin III => Heme. Reaction R11522. No gene is listed for this step.

[Menaquinone biosynthesis, chorismate (+ polyprenyl-PP) => menaquinol (module M00116, partly present)]
1. Chorismate <=> Isochorismate (R01717, EC 5.4.4.2). Catalysed by menaquinone-specific isochorismate synthase: ART_2294.
2. Isochorismate => 2-Succinyl-5-enolpyruvyl-6-hydroxy-3-cyclohexene-1-carboxylate. Isochorismate + 2-Oxoglutarate <=> 2-Succinyl-5-enolpyruvyl-6-hydroxy-3-cyclohexene-1-carboxylate + CO2 (R08165, EC 2.2.1.9). Catalysed by 2-succinyl-5-enolpyruvyl-6-hydroxy-3-cyclohexene-1-carboxylate synthase: ART_2298.
3. 2-Succinyl-5-enolpyruvyl-6-hydroxy-3-cyclohexene-1-carboxylate => (1R,6R)-6-Hydroxy-2-succinylcyclohexa-2,4-diene-1-carboxylate. Reaction R08166. No gene is listed for this step.
4. (1R,6R)-6-Hydroxy-2-succinylcyclohexa-2,4-diene-1-carboxylate => 2-Succinylbenzoate. 2-Succinylbenzoate + H2O <=> (1R,6R)-6-Hydroxy-2-succinylcyclohexa-2,4-diene-1-carboxylate (R04031, EC 4.2.1.113). Catalysed by o-succinylbenzoate synthase: ART_2299.
5. 2-Succinylbenzoate => 2-Succinylbenzoyl-CoA. ATP + 2-Succinylbenzoate + CoA <=> AMP + Diphosphate + 2-Succinylbenzoyl-CoA (R04030, EC 6.2.1.26). Catalysed by o-succinylbenzoate---CoA ligase: ART_2352.
6. 2-Succinylbenzoyl-CoA => 1,4-Dihydroxy-2-naphthoyl-CoA. 2-Succinylbenzoyl-CoA <=> 1,4-Dihydroxy-2-naphthoyl-CoA + H2O (R07263, EC 4.1.3.36). Catalysed by naphthoate synthase: ART_2351.
7. 1,4-Dihydroxy-2-naphthoyl-CoA => 1,4-Dihydroxy-2-naphthoate. Reaction R07262. No gene is listed for this step.
8. 1,4-Dihydroxy-2-naphthoate + all-trans-Polyprenyl diphosphate => Demethylmenaquinol. all-trans-Polyprenyl diphosphate + 1,4-Dihydroxy-2-naphthoate <=> Demethylmenaquinol + Diphosphate + CO2 (R10757, EC 2.5.1.74). Catalysed by 1,4-dihydroxy-2-naphthoate polyprenyltransferase: ART_2353.
9. Demethylmenaquinol => Menaquinol. Demethylmenaquinol + S-Adenosyl-L-methionine <=> Menaquinol + S-Adenosyl-L-homocysteine (R09736, EC 2.1.1.163). Catalysed by demethylmenaquinone methyltransferase / 2-methoxy-6-polyprenyl-1,4-benzoquinol methylase: ART_2293.

[Tetrahydrofolate biosynthesis, mediated by ribA and trpF, GTP => THF (module M00840, partly present)]
1. GTP => 2,5-Diamino-6-(5-phospho-D-ribosylamino)pyrimidin-4(3H)-one. Reaction R00425 (ART_0286, ART_0285), as in step 1 of module M00125.
2. 2,5-Diamino-6-(5-phospho-D-ribosylamino)pyrimidin-4(3H)-one => Dihydroneopterin phosphate. Reaction R11072. No gene is listed for this step.
3. Dihydroneopterin phosphate => 7,8-Dihydroneopterin. Reaction R04621. No gene is listed for this step.
4. 7,8-Dihydroneopterin => 6-(Hydroxymethyl)-7,8-dihydropterin. 7,8-Dihydroneopterin <=> Glycolaldehyde + 6-(Hydroxymethyl)-7,8-dihydropterin (R03504, EC 4.1.2.25). Catalysed by 7,8-dihydroneopterin aldolase/epimerase/oxygenase: ART_2573.
5. 6-(Hydroxymethyl)-7,8-dihydropterin => 6-Hydroxymethyl-7,8-dihydropterin diphosphate. ATP + 6-(Hydroxymethyl)-7,8-dihydropterin <=> AMP + 6-Hydroxymethyl-7,8-dihydropterin diphosphate (R03503, EC 2.7.6.3). Catalysed by 2-amino-4-hydroxy-6-hydroxymethyldihydropteridine diphosphokinase: ART_2572.
6. From the product of step 4: 6-(Hydroxymethyl)-7,8-dihydropterin => Dihydropteroate. 6-(Hydroxymethyl)-7,8-dihydropterin + 4-Aminobenzoate <=> Dihydropteroate + H2O (R03066, EC 2.5.1.15). Catalysed by dihydropteroate synthase: ART_1725, ART_2574.
7. From the product of step 5: 6-Hydroxymethyl-7,8-dihydropterin diphosphate => Dihydropteroate. 6-Hydroxymethyl-7,8-dihydropterin diphosphate + 4-Aminobenzoate <=> Diphosphate + Dihydropteroate (R03067, EC 2.5.1.15). Catalysed by dihydropteroate synthase: ART_1725, ART_2574.
8. Dihydropteroate => Dihydrofolate. ATP + Dihydropteroate + L-Glutamate <=> ADP + Orthophosphate + Dihydrofolate (R02237, EC 6.3.2.12, 6.3.2.17). Catalysed by dihydrofolate synthase / folylpolyglutamate synthase: ART_1051.
9. Dihydrofolate <=> Tetrahydrofolate. Tetrahydrofolate + NAD+ <=> Dihydrofolate + NADH + H+ (R00936, EC 1.5.1.3). Catalysed by dihydrofolate reductase: ART_2170. Alternatively: Tetrahydrofolate + NADP+ <=> Dihydrofolate + NADPH + H+ (R00939, EC 1.5.1.3). Catalysed by dihydrofolate reductase: ART_2170.

[De novo pyrimidine biosynthesis, glutamine (+ PRPP) => UMP (module M00051, partly present)]
1. L-Glutamine => Carbamoyl phosphate. 2 ATP + L-Glutamine + HCO3- + H2O <=> 2 ADP + Orthophosphate + L-Glutamate + Carbamoyl phosphate (R00575, EC 6.3.5.5). Catalysed by carbamoyl-phosphate synthase large subunit: ART_0952; carbamoyl-phosphate synthase small subunit: ART_0953.
2. Carbamoyl phosphate => N-Carbamoyl-L-aspartate. Carbamoyl phosphate + L-Aspartate <=> Orthophosphate + N-Carbamoyl-L-aspartate (R01397, EC 2.1.3.2). Catalysed by aspartate carbamoyltransferase catalytic subunit: ART_0956.
3. N-Carbamoyl-L-aspartate => (S)-Dihydroorotate. (S)-Dihydroorotate + H2O <=> N-Carbamoyl-L-aspartate (R01993, EC 3.5.2.3). Catalysed by dihydroorotase: ART_0955.
4. (S)-Dihydroorotate => Orotate. (S)-Dihydroorotate + Quinone <=> Orotate + Hydroquinone (R01868, EC 1.3.5.2). Catalysed by dihydroorotate dehydrogenase: ART_0887.
5. Orotate + 5-Phospho-alpha-D-ribose 1-diphosphate => Orotidine 5'-phosphate. Orotidine 5'-phosphate + Diphosphate <=> Orotate + 5-Phospho-alpha-D-ribose 1-diphosphate (R01870, EC 2.4.2.10). Catalysed by orotate phosphoribosyltransferase: ART_2460.
6. Orotidine 5'-phosphate => UMP. Orotidine 5'-phosphate <=> UMP + CO2 (R00965, EC 4.1.1.23). Catalysed by orotidine-5'-phosphate decarboxylase: ART_0951.

[Thiamine biosynthesis, prokaryotes, AIR (+ DXP/glycine) => TMP/TPP (module M00895, partly present)]
1. Sulfur-carrier protein => Adenylyl-[sulfur-carrier protein]. Reaction R07459. No gene is listed for this step.
2. Adenylyl-[sulfur-carrier protein] => Thiocarboxy-[sulfur-carrier protein]. Reaction R07461. No gene is listed for this step.
3. New starting compound: Glycine => Iminoglycine. Glycine + Oxygen <=> Iminoglycine + Hydrogen peroxide (R07463, EC 1.4.3.19). Catalysed by glycine oxidase: ART_1822.
4. 1-Deoxy-D-xylulose 5-phosphate + Iminoglycine + Thiocarboxy-[sulfur-carrier protein] => 2-[(2R,5Z)-2-Carboxy-4-methylthiazol-5(2H)-ylidene]ethyl phosphate. 1-Deoxy-D-xylulose 5-phosphate + Iminoglycine + Thiocarboxy-[sulfur-carrier protein] <=> 2-[(2R,5Z)-2-Carboxy-4-methylthiazol-5(2H)-ylidene]ethyl phosphate + Sulfur-carrier protein + 2 H2O (R10247, EC 2.8.1.10). Catalysed by thiazole synthase: ART_1820.
5. 2-[(2R,5Z)-2-Carboxy-4-methylthiazol-5(2H)-ylidene]ethyl phosphate => 2-(2-Carboxy-4-methylthiazol-5-yl)ethyl phosphate. Reaction R09977. No gene is listed for this step.
6. New starting compound: Aminoimidazole ribotide => 4-Amino-2-methyl-5-(phosphooxymethyl)pyrimidine. Reaction R03472. No gene is listed for this step.
7. 4-Amino-2-methyl-5-(phosphooxymethyl)pyrimidine => 4-Amino-5-hydroxymethyl-2-methylpyrimidine diphosphate. ATP + 4-Amino-2-methyl-5-(phosphooxymethyl)pyrimidine <=> ADP + 4-Amino-5-hydroxymethyl-2-methylpyrimidine diphosphate (R04509, EC 2.7.4.7). Catalysed by hydroxymethylpyrimidine/phosphomethylpyrimidine kinase: ART_1045.
8. 4-Amino-5-hydroxymethyl-2-methylpyrimidine diphosphate + 2-(2-Carboxy-4-methylthiazol-5-yl)ethyl phosphate => Thiamin monophosphate. 4-Amino-5-hydroxymethyl-2-methylpyrimidine diphosphate + 2-(2-Carboxy-4-methylthiazol-5-yl)ethyl phosphate <=> Thiamin monophosphate + Diphosphate + CO2 (R10712, EC 2.5.1.3). Catalysed by thiamine-phosphate pyrophosphorylase: ART_1823.
9. Thiamin monophosphate => Thiamin diphosphate. ATP + Thiamin monophosphate <=> ADP + Thiamin diphosphate (R00617, EC 2.7.4.16). Catalysed by thiamine-monophosphate kinase: ART_1210.

[Molybdenum cofactor biosynthesis, GTP => molybdenum cofactor (module M00880, partly present)]
1. GTP => (8S)-3',8-Cyclo-7,8-dihydroguanosine 5'-triphosphate. GTP + S-Adenosyl-L-methionine + Reduced acceptor <=> (8S)-3',8-Cyclo-7,8-dihydroguanosine 5'-triphosphate + 5'-Deoxyadenosine + L-Methionine + Acceptor (R09394, EC 4.1.99.22). Catalysed by GTP 3',8-cyclase: ART_4277.
2. (8S)-3',8-Cyclo-7,8-dihydroguanosine 5'-triphosphate => Precursor Z. (8S)-3',8-Cyclo-7,8-dihydroguanosine 5'-triphosphate + H2O <=> Precursor Z + Diphosphate (R11372, EC 4.6.1.17). Catalysed by cyclic pyranopterin monophosphate synthase: ART_4280.
3. Precursor Z => Molybdopterin. Precursor Z + 2 Thiocarboxy-[sulfur-carrier protein] <=> Molybdopterin + 2 Sulfur-carrier protein (R09395, EC 2.8.1.12). Catalysed by molybdopterin synthase catalytic subunit: ART_4282.
4. Molybdopterin => Adenylated molybdopterin. Reaction R09726. No gene is listed for this step.
5. Adenylated molybdopterin => Molybdoenzyme molybdenum cofactor. Adenylated molybdopterin + Molybdate <=> Molybdoenzyme molybdenum cofactor + AMP + H2O (R09735, EC 2.10.1.1). Catalysed by molybdopterin molybdotransferase: ART_3722, ART_4279.

[C1-unit interconversion, prokaryotes (module M00140, partly present)]
1. Tetrahydrofolate => 5,10-Methylenetetrahydrofolate. 5,10-Methylenetetrahydrofolate + Glycine + H2O <=> Tetrahydrofolate + L-Serine (R00945, EC 2.1.2.1). Catalysed by glycine hydroxymethyltransferase: ART_1484, ART_1855, ART_3884.
2. 5,10-Methylenetetrahydrofolate <=> 5,10-Methenyltetrahydrofolate. 5,10-Methylenetetrahydrofolate + NADP+ <=> 5,10-Methenyltetrahydrofolate + NADPH (R01220, EC 1.5.1.5). Catalysed by methylenetetrahydrofolate dehydrogenase (NADP+) / methenyltetrahydrofolate cyclohydrolase: ART_3885.
3. 5,10-Methenyltetrahydrofolate <=> 10-Formyltetrahydrofolate. 5,10-Methenyltetrahydrofolate + H2O <=> 10-Formyltetrahydrofolate + H+ (R01655, EC 3.5.4.9). Catalysed by methylenetetrahydrofolate dehydrogenase (NADP+) / methenyltetrahydrofolate cyclohydrolase: ART_3885.
4. 10-Formyltetrahydrofolate => Tetrahydrofolate. Reaction R00943. No gene is listed for this step.

[Further reactions]
  Malonyl-[acp] methyl ester => 3-Ketoglutaryl-[acp] methyl ester. Malonyl-[acp] methyl ester + Malonyl-[acyl-carrier protein] <=> 3-Ketoglutaryl-[acp] methyl ester + CO2 + Acyl-carrier protein (R10115, EC 2.3.1.179). Catalysed by 3-oxoacyl-[acyl-carrier-protein] synthase II: ART_1153.
  3-Ketoglutaryl-[acp] methyl ester => 3-Hydroxyglutaryl-[acp] methyl ester. 3-Ketoglutaryl-[acp] methyl ester + NADPH + H+ <=> 3-Hydroxyglutaryl-[acp] methyl ester + NADP+ (R10116, EC 1.1.1.100). Catalysed by 3-oxoacyl-[acyl-carrier protein] reductase: ART_0535, ART_0688, ART_0708, ART_2200, ART_2532, ART_3459, ART_3639.
  Glutaryl-[acp] methyl ester => 3-Ketopimeloyl-[acp] methyl ester. Glutaryl-[acp] methyl ester + Malonyl-[acyl-carrier protein] <=> 3-Ketopimeloyl-[acp] methyl ester + CO2 + Acyl-carrier protein (R10119, EC 2.3.1.179). Catalysed by 3-oxoacyl-[acyl-carrier-protein] synthase II: ART_1153.
  3-Ketopimeloyl-[acp] methyl ester => 3-Hydroxypimeloyl-[acp] methyl ester. 3-Ketopimeloyl-[acp] methyl ester + NADPH + H+ <=> 3-Hydroxypimeloyl-[acp] methyl ester + NADP+ (R10120, EC 1.1.1.100). Catalysed by 3-oxoacyl-[acyl-carrier protein] reductase: ART_0535, ART_0688, ART_0708, ART_2200, ART_2532, ART_3459, ART_3639.
  2-Methoxy-6-all-trans-polyprenyl-1,4-benzoquinol => 5-Methoxy-2-methyl-3-(all-trans-polyprenyl)benzene-1,4-diol. S-Adenosyl-L-methionine + 2-Methoxy-6-all-trans-polyprenyl-1,4-benzoquinol <=> S-Adenosyl-L-homocysteine + 5-Methoxy-2-methyl-3-(all-trans-polyprenyl)benzene-1,4-diol (R09737, EC 2.1.1.201). Catalysed by demethylmenaquinone methyltransferase / 2-methoxy-6-polyprenyl-1,4-benzoquinol methylase: ART_2293.
  D-Fructose 6-phosphate => D-Mannose 6-phosphate. D-Mannose 6-phosphate <=> D-Fructose 6-phosphate (R00772, EC 5.3.1.8). Catalysed by mannose-6-phosphate isomerase: ART_3958.
  D-Glucose 1-phosphate => UDP-glucose. UTP + D-Glucose 1-phosphate <=> Diphosphate + UDP-glucose (R00289, EC 2.7.7.9). Catalysed by UTP--glucose-1-phosphate uridylyltransferase: ART_2025.
  UDP-glucose => UDP-glucuronate. UDP-glucose + H2O + 2 NAD+ <=> UDP-glucuronate + 2 NADH + 2 H+ (R00286, EC 1.1.1.22). Catalysed by UDPglucose 6-dehydrogenase: ART_1059.
  2-Oxo-3-hydroxy-4-phosphobutanoate <=> O-Phospho-4-hydroxy-L-threonine. O-Phospho-4-hydroxy-L-threonine + 2-Oxoglutarate <=> 2-Oxo-3-hydroxy-4-phosphobutanoate + L-Glutamate (R05085, EC 2.6.1.52). Catalysed by phosphoserine aminotransferase: ART_3715.
  3-Aminopropanal => beta-Alanine. 3-Aminopropanal + NAD+ + H2O <=> beta-Alanine + NADH + H+ (R00904, EC 1.2.1.3). Catalysed by aldehyde dehydrogenase (NAD+): ART_1021, ART_3676.
  8-Amino-7-(carboxyamino)nonanoate => Dethiobiotin. 8-Amino-7-(carboxyamino)nonanoate + ATP <=> Dethiobiotin + ADP + Orthophosphate (R12934, EC 6.3.3.3). Catalysed by dethiobiotin synthetase: ART_0527.
  Dihydrolipoylprotein => Enzyme N6-(dihydrolipoyl)lysine. Dihydrolipoylprotein + Lipoyl-carrier protein E2 <=> Glycine cleavage system H + Enzyme N6-(dihydrolipoyl)lysine (R12432, EC 2.3.1.204). Catalysed by lipoyl-[GcvH]:protein N-lipoyltransferase: ART_1006.
  D-Ribose 5-phosphate + D-Glyceraldehyde 3-phosphate + L-Glutamine => Pyridoxal phosphate. D-Ribose 5-phosphate + D-Glyceraldehyde 3-phosphate + L-Glutamine <=> Pyridoxal phosphate + L-Glutamate + 3 H2O + Orthophosphate (R10089, EC 4.3.3.6). Catalysed by pyridoxal 5'-phosphate synthase pdxS subunit: ART_0993; pyridoxal 5'-phosphate synthase pdxT subunit: ART_0989.
  Chorismate => 4-Amino-4-deoxychorismate. Chorismate + L-Glutamine <=> 4-Amino-4-deoxychorismate + L-Glutamate (R01716, EC 2.6.1.85). Catalysed by para-aminobenzoate synthetase component II: ART_2789; para-aminobenzoate synthetase: ART_2982.
  4-Amino-4-deoxychorismate => 4-Aminobenzoate. 4-Amino-4-deoxychorismate <=> 4-Aminobenzoate + Pyruvate (R05553, EC 4.1.3.38). Catalysed by 4-amino-4-deoxychorismate lyase: ART_2979.
  Heme => Heme O. Heme + H2O + trans,trans-Farnesyl diphosphate <=> Heme O + Diphosphate (R07411, EC 2.5.1.141). Catalysed by heme o synthase: ART_0730, ART_0796.
  Heme O => Heme A. Heme O + H2O + 2 Acceptor <=> Heme A + 2 Reduced acceptor (R07412, EC 1.17.99.9). Catalysed by heme a synthase: ART_0728.
  GTP => 7,8-Dihydroneopterin 3'-triphosphate. GTP + H2O <=> 7,8-Dihydroneopterin 3'-triphosphate + Formate (R00424, EC 3.5.4.16). Catalysed by GTP cyclohydrolase IA: ART_1723, ART_2575.
  4-Methyl-5-(2-phosphooxyethyl)thiazole + 4-Amino-5-hydroxymethyl-2-methylpyrimidine diphosphate => Thiamin monophosphate. 4-Amino-5-hydroxymethyl-2-methylpyrimidine diphosphate + 4-Methyl-5-(2-phosphooxyethyl)thiazole <=> Diphosphate + Thiamin monophosphate (R03223, EC 2.5.1.3). Catalysed by thiamine-phosphate pyrophosphorylase: ART_1823.
  NAD+ => NADP+. ATP + NAD+ <=> ADP + NADP+ (R00104, EC 2.7.1.23). Catalysed by NAD+ kinase: ART_0010.
  Dihydrofolate <=> Folate. Dihydrofolate + NAD+ <=> Folate + NADH + H+ (R02235, EC 1.5.1.3). Catalysed by dihydrofolate reductase: ART_2170.
  Folate => Tetrahydrofolate. Tetrahydrofolate + 2 NAD+ <=> Folate + 2 NADH + 2 H+ (R00937, EC 1.5.1.3). Catalysed by dihydrofolate reductase: ART_2170.
  Tetrahydrofolate <=> THF-L-glutamate. ATP + Tetrahydrofolate + L-Glutamate <=> ADP + Orthophosphate + THF-L-glutamate (R00942, EC 6.3.2.17). Catalysed by dihydrofolate synthase / folylpolyglutamate synthase: ART_1051.
  Folate => Tetrahydrofolate. Tetrahydrofolate + 2 NADP+ <=> Folate + 2 NADPH + 2 H+ (R00940, EC 1.5.1.3). Catalysed by dihydrofolate reductase: ART_2170.
  Dihydrofolate <=> Folate. Dihydrofolate + NADP+ <=> Folate + NADPH + H+ (R02236, EC 1.5.1.3). Catalysed by dihydrofolate reductase: ART_2170.
  4-Amino-5-hydroxymethyl-2-methylpyrimidine => 4-Amino-2-methyl-5-(phosphooxymethyl)pyrimidine. ATP + 4-Amino-5-hydroxymethyl-2-methylpyrimidine <=> ADP + 4-Amino-2-methyl-5-(phosphooxymethyl)pyrimidine (R03471, EC 2.7.1.49). Catalysed by hydroxymethylpyrimidine/phosphomethylpyrimidine kinase: ART_1045.
  Enzyme N6-(dihydrolipoyl)lysine <=> Enzyme N6-(lipoyl)lysine. Enzyme N6-(dihydrolipoyl)lysine + NAD+ <=> Enzyme N6-(lipoyl)lysine + NADH + H+ (R07618, EC 1.8.1.4). Catalysed by dihydrolipoyl dehydrogenase: ART_0215.
  Pyridoxal <=> Pyridoxal phosphate. ATP + Pyridoxal <=> ADP + Pyridoxal phosphate (R00174, EC 2.7.1.35). Catalysed by pyridoxine kinase: ART_2526.
  L-Methionine => S-Adenosyl-L-methionine. Orthophosphate + Diphosphate + S-Adenosyl-L-methionine <=> ATP + L-Methionine + H2O (R00177, EC 2.5.1.6). Catalysed by S-adenosylmethionine synthetase: ART_0946.
  Nicotinamide => Nicotinate. Nicotinamide + H2O <=> Nicotinate + Ammonia (R01268, EC 3.5.1.19). Catalysed by nicotinamidase/pyrazinamidase: ART_1427.
  Nicotinate => Nicotinate D-ribonucleotide. Nicotinate D-ribonucleotide + Diphosphate + ADP + Orthophosphate <=> Nicotinate + 5-Phospho-alpha-D-ribose 1-diphosphate + ATP + H2O + H+ (R01724, EC 6.3.4.21). Catalysed by nicotinate phosphoribosyltransferase: ART_1426.
  Pyridoxine <=> Pyridoxine phosphate. ATP + Pyridoxine <=> ADP + Pyridoxine phosphate (R01909, EC 2.7.1.35). Catalysed by pyridoxine kinase: ART_2526.
  L-Cysteine => [Enzyme]-S-sulfanylcysteine. [Enzyme]-cysteine + L-Cysteine <=> [Enzyme]-S-sulfanylcysteine + L-Alanine (R07460, EC 2.8.1.7). Catalysed by cysteine desulfurase: ART_1395, ART_1720.
  Octanoic acid => [Lipoyl-carrier protein E2]-N6-octanoyl-L-lysine. ATP + Octanoic acid + Lipoyl-carrier protein E2 <=> [Lipoyl-carrier protein E2]-N6-octanoyl-L-lysine + AMP + Diphosphate (R12429, EC 6.3.1.20). Catalysed by lipoate---protein ligase: ART_0699.
  7,8-Dihydrobiopterin => Tetrahydrobiopterin. Tetrahydrobiopterin + NADP+ <=> 7,8-Dihydrobiopterin + NADPH + H+ (R11765, EC 1.5.1.3). Catalysed by dihydrofolate reductase: ART_2170.
  THF-polyglutamate <=> THF-polyglutamate. ATP + THF-polyglutamate(n) + L-Glutamate <=> ADP + Orthophosphate + THF-polyglutamate(n+1) (R04241, EC 6.3.2.17). Catalysed by dihydrofolate synthase / folylpolyglutamate synthase: ART_1051.

[Modules complete in this genome]
  Adenine ribonucleotide biosynthesis, IMP => ADP,ATP (M00049)
  Pyrimidine ribonucleotide biosynthesis, UMP => UDP/UTP,CDP/CTP (M00052)
  NAD biosynthesis, aspartate => quinolinate => NAD (M00115)
  Pantothenate biosynthesis, valine/L-aspartate => pantothenate (M00119)
  Coenzyme A biosynthesis, pantothenate => CoA (M00120)
  Biotin biosynthesis, pimeloyl-ACP/CoA => biotin (M00123)
  Siroheme biosynthesis, glutamyl-tRNA => siroheme (M00846)
  Lipoic acid biosynthesis, plants and bacteria, octanoyl-ACP => dihydrolipoyl-E2/H (M00881)
  Pyridoxal phosphate biosynthesis, R5P + glyceraldehyde-3P + glutamine => pyridoxal-P (M00916)
